One subsystem of C_beijerinckii_13821 (DriesClose/Validation-PaRMMoSaHN), a genome-scale metabolic model of an organism or community that the file does not name: 8 reactions and 4 genes.

reaction | equation | compartment | EC | gene rule | PMID
benzoylformate carboxy-lyase (benzaldehyde-forming) | H+ + Benzoylformate → CO2 + Benzaldehyde | cytosol | 4.1.1.7 | EGBHEG_23935 | -
Benzaldehyde:NAD+ oxidoreductase | H2O + NAD + Benzaldehyde ⇌ 2 H+ + NADH + Benzoate | cytosol | 1.2.1.29 | EGBHEG_04120 or EGBHEG_26430 or EGBHEG_26450 | -
4-Hydroxybenzoylformate carboxy-lyase | H+ + 4-Hydroxybenzoylformate → CO2 + p-Hydroxybenzaldehyde | cytosol | 4.1.1.7 | EGBHEG_23935 | -
4-hydroxybenzaldehyde:NAD+ oxidoreductase | H2O + NAD + p-Hydroxybenzaldehyde ⇌ 2 H+ + NADH + 4-Hydroxybenzoate | cytosol | 1.2.1.64 | EGBHEG_04120 or EGBHEG_26430 or EGBHEG_26450 | -
p-Methylbenzaldehyde:NADP+ oxidoreductase | H2O + NADP + p-Tolualdehyde ⇌ 2 H+ + NADPH + Toluate | cytosol | 1.2.1.28 | EGBHEG_26430 or EGBHEG_26450 | -
rxn03934 | H2O + NADP + o-Tolualdehyde ⇌ 2 H+ + NADPH + o-Toluate | cytosol | 1.2.1.28 | EGBHEG_26430 or EGBHEG_26450 | -
rxn03935 | H2O + NADP + m-Tolualdehyde ⇌ 2 H+ + NADPH + m-toluate | cytosol | 1.2.1.28 | EGBHEG_26430 or EGBHEG_26450 | -
3-hydroxybenzaldehyde:NAD+ oxidoreductase | H2O + NAD + 3-Hydroxybenzaldehyde ⇌ 2 H+ + NADH + 3-Hydroxybenzoate | cytosol | 1.2.1.64 | EGBHEG_04120 or EGBHEG_26430 or EGBHEG_26450 | -

Subsystem: mandelate degradation I